One subsystem of AGORA2 Enterococcus sp GMD4E, a genome-scale metabolic model of Enterococcus sp GMD4E, version 2.01: 5 reactions and 5 genes.

1. Hydroxymethylglutaryl CoA synthase, EC 2.3.3.10
   CoA + H+ + Hydroxymethylglutaryl-CoA ⇌ Acetoacetyl-CoA + Acetyl-CoA + H2O  (cytosol)
   Genes: GMD4E_RS16820

2. Mevalonate Kinase (ATP) Cytosol
   ATP + (R)-mevalonate → (R)-5-phosphonatomevalonate(3-) + ADP + H+  (cytosol)
   Genes: GMD4E_RS12650

3. Phosphomevalonate Kinase, Cytosol
   (R)-5-phosphonatomevalonate(3-) + ATP → (R)-5-Diphosphomevalonate + ADP  (cytosol)
   Genes: GMD4E_RS12640

4. Diphosphomevalonate Decarboxylase, Cytosol
   (R)-5-Diphosphomevalonate + ATP → ADP + CO2 + Isopentenyl diphosphate + phosphate  (cytosol)
   Genes: GMD4E_RS12645

5. Isopentenyl-Diphosphate D-Isomerase, EC 5.3.3.2
   Isopentenyl diphosphate ⇌ Dimethylallyl diphosphate  (cytosol)
   Genes: GMD4E_RS12635

Genes: GMD4E_RS12645, GMD4E_RS16820, GMD4E_RS12635, GMD4E_RS12650, GMD4E_RS12640

Subsystem: Squalene and cholesterol synthesis